Lysine biosynthesis in Verminephrobacter eiseniae
Subsystem of 364317.0 (lanl/friendlyNets), a genome-scale metabolic model of Verminephrobacter eiseniae. It holds 13 reactions and 20 genes.
The model file names no subsystems; reactions are grouped by the subsystem or pathway that their identifiers have in BiGG, VMH, KEGG or MetaCyc, so a group may be only a fragment of its pathway.

reaction | equation | compartment | EC | gene rule | PMID
rxn01423_c0: L-2-Aminoadipate:2-oxoglutarate aminotransferase | L-2-Aminoadipate + 2-Oxoglutarate <=> 2-Oxoadipate + L-Glutamate | cytosol | 2.6.1.39 | WP_265306921.1 | -
rxn03087_c0: N-Succinyl-L-2,6-diaminoheptanedioate:2-oxoglutarate amino-transferase | N-Succinyl-L-2,6-diaminopimelate + 2-Oxoglutarate <=> N-Succinyl-L-2-amino-6-oxopimelate + L-Glutamate | cytosol | 2.6.1.17 | WP_265306663.1 | -
rxn01973_c0: N-Succinyl-LL-2,6-diaminoheptanedioate amidohydrolase | H2O + N-Succinyl-L-2,6-diaminopimelate <=> Succinate + LL-2,6-Diaminopimelate | cytosol | 3.5.1.18 | WP_265299595.1 or WP_265305954.1 or WP_265306661.1 | -
rxn01974_c0: LL-2,6-Diaminoheptanedioate 2-epimerase | LL-2,6-Diaminopimelate <=> meso-2,6-Diaminopimelate | cytosol | 5.1.1.7 | WP_265303976.1 | -
rxn02011_c0: UDP-N-acetylmuramoyl-L-alanyl-D-glutamate:(L)-meso-2,6-diaminoheptanedioate gamma-ligase (ADP-forming) | UDP-N-acetylmuramoyl-L-alanyl-D-glutamate + ATP + meso-2,6-Diaminopimelate => ADP + Phosphate + H+ + UDP-N-acetylmuramoyl-L-alanyl-D-gamma-glutamyl-meso-2-6-diaminopimelate | cytosol | 6.3.2.13 | WP_265303966.1 | -
rxn03164_c0: UDP-N-acetylmuramoyl-L-alanyl-D-glutamyl-meso-2,6-diaminoheptanedioate:D-alanyl-D-alanine ligase(ADP-forming) | ATP + Ala-Ala + UDP-N-acetylmuramoyl-L-alanyl-D-gamma-glutamyl-meso-2-6-diaminopimelate => ADP + Phosphate + H+ + UDP-N-acetylmuramoyl-L-alanyl-D-glutamyl-6-carboxy-L-lysyl-D-alanyl- D-alanine | cytosol | 6.3.2.10, 6.3.2.15 | WP_265305302.1 | -
rxn00313_c0: meso-2,6-diaminoheptanedioate carboxy-lyase (L-lysine-forming) | H+ + meso-2,6-Diaminopimelate => CO2 + L-Lysine | cytosol | 4.1.1.20 | WP_265307144.1 | -
rxn40037_c0: L-aspartate-4-semialdehyde hydro-lyase [adding pyruvate and cyclizing; (2S,4S)-4-hydroxy-2,3,4,5-tetrahydrodipicolinate-forming] | Pyruvate + L-Aspartate4-semialdehyde <=> (2S,4S)-4-Hydroxy-2,3,4,5-tetrahydrodipicolinate + H2O + H+ | cytosol | 4.3.3.7 | WP_265305956.1 or WP_265298583.1 or WP_265307218.1 or WP_265307554.1 or WP_265304819.1 or WP_265304852.1 or WP_265305400.1 or WP_265307431.1 or WP_265303847.1 | -
rxn39452_c0: 2,3,4,5-tetrahydrodipicolinate:NADP+ 4-oxidoreductase | H2O + NADP + tetrahydrodipicolinate <=> NADPH + H+ + (2S,4S)-4-Hydroxy-2,3,4,5-tetrahydrodipicolinate | cytosol | - | WP_011808857.1 | -
rxn39451_c0: 2,3,4,5-tetrahydrodipicolinate:NAD+ 4-oxidoreductase | H2O + NAD + tetrahydrodipicolinate <=> NADH + H+ + (2S,4S)-4-Hydroxy-2,3,4,5-tetrahydrodipicolinate | cytosol | 1.17.1.8 | WP_011808857.1 | -
rxn03012_c0: rxn03012 | L-2-Amino-6-oxopimelate => H2O + H+ + tetrahydrodipicolinate | cytosol | 3.5.99.- | - | -
rxn03031_c0: Succinyl-CoA:2,3,4,5-tetrahydropyridine-2,6-dicarboxylate N-succinyltransferase | tetrahydrodipicolinate + H2O + Succinyl-CoA => CoA + N-Succinyl-L-2-amino-6-oxopimelate | cytosol | 2.3.1.117 | WP_011808085.1 | -
rxn02929_c0: 2,3,4,5-Tetrahydrodipicolinate:NADP+ oxidoreductase | NADP + tetrahydrodipicolinate <=> NADPH + H+ + Dihydrodipicolinate | cytosol | 1.3.1.26 | WP_011808857.1 | -